863372.38 (emmamglass/ProbioticsAndWomensHealth): fatty acid beta-oxidation II (peroxisome)
Organism: Herbaspirillum huttiense
3 reactions and 12 genes.
The model file names no subsystems; reactions are grouped by the subsystem or pathway that their identifiers have in BiGG, VMH, KEGG or MetaCyc, so a group may be only a fragment of its pathway.
Identifiers like hhf:E2K99_18440 are KEGG genes, often of other species, which seem to stand in for this genome's matching genes.

1. Acyl-Coa Oxidase, EC 1.3.3.6
   Myristoyl-CoA + O2 => (2E)-Tetradecenoyl-CoA + H2O2  (cytosol)
   Genes: hhf:E2K99_18440 or rop:ROP_26640 or hhf:E2K99_14675 or aol:S58_21410 or nbr:O3I_019270 or rpa:RPA0816 or pla:Plav_0775 or mtea:DK419_16555

2. Acyl-Coa Oxidase, EC 1.3.3.6
   Palmitoyl-CoA + O2 => (2E)-Hexadecenoyl-CoA + H2O2  (cytosol)
   Genes: hhf:E2K99_18440 or rop:ROP_26640 or hhf:E2K99_14675 or aol:S58_21410 or nbr:O3I_019270 or rpa:RPA0816 or pla:Plav_0775 or mtea:DK419_16555

3. Acyl-Coa Oxidase, EC 1.3.3.6
   Hexanoyl-CoA + O2 => (2E)-Hexenoyl-CoA + H2O2  (cytosol)
   Genes: hhf:E2K99_18440 or rop:ROP_26640 or bmb:BruAb1_1314 or hhf:E2K99_14675 or aol:S58_21410 or nbr:O3I_019270 or rpa:RPA0816 or pacr:FXN63_01230 or pla:Plav_0775 or reh:H16_B0752 or fnu:FN1424 or mtea:DK419_16555

Genes: hhf:E2K99_18440, rop:ROP_26640, hhf:E2K99_14675, aol:S58_21410, nbr:O3I_019270, rpa:RPA0816, pla:Plav_0775, mtea:DK419_16555, bmb:BruAb1_1314, pacr:FXN63_01230, reh:H16_B0752, fnu:FN1424